Cardiolipin Biosynthesis CL(i-14:0/a-13:0/a-17:0/i-18:0)[rac] (PW364278)

Organism: Homo sapiens
Category: Metabolic

Reactions among these elements:
1. Dihydroxyacetone phosphate + NADH => Glycerol 3-phosphate + NAD; catalysed by Glycerol-3-phosphate dehydrogenase [NAD(+)], cytoplasmic (GPD1)
2. Isotetradecanoyl-CoA + Glycerol 3-phosphate => Coenzyme A + LysoPA(i-14:0/0:0); catalysed by Glycerol-3-phosphate acyltransferase (GPAM)
3. LysoPA(i-14:0/0:0) + Anteisotridecanoyl-CoA => PA(i-14:0/a-13:0) + Coenzyme A; catalysed by 1-Acyl-sn-glycerol-3-phosphate acyltransferase epsilon (AGPAT5)
4. Cytidine triphosphate + PA(i-14:0/a-13:0) => Pyrophosphate + CDP-DG(i-14:0/a-13:0); catalysed by Phosphatidate cytidylyltransferase 2 (CDS2)
5. CDP-DG(i-14:0/a-13:0) + Glycerol 3-phosphate => PGP(i-14:0/a-13:0) + Cytidine monophosphate; catalysed by CDP-diacylglycerol--glycerol-3-phosphate 3-phosphatidyltransferase, mitochondrial (PGS1)

Proteins:
Glycerol-3-phosphate dehydrogenase [NAD(+)], cytoplasmic (GPD1, P21695); 1-Acyl-sn-glycerol-3-phosphate acyltransferase epsilon (AGPAT5, Q9NUQ2); Phosphatidate cytidylyltransferase 2 (CDS2, O95674); CDP-diacylglycerol--glycerol-3-phosphate 3-phosphatidyltransferase, mitochondrial (PGS1, Q32NB8); Phosphatidylglycerophosphatase and protein-tyrosine phosphatase 1 (PTPMT1, Q8WUK0); Cardiolipin synthase (CRLS1, Q9UJA2); Glycerol-3-phosphate acyltransferase

Genes in the diagram:
GPAM

Metabolites:
Anteisotridecanoyl-CoA; CDP-DG(a-17:0/i-18:0); CDP-DG(i-14:0/a-13:0); Coenzyme A; Cytidine monophosphate; Cytidine triphosphate; Dihydroxyacetone phosphate; Glycerol 3-phosphate; Hydrogen Ion; Isotetradecanoyl-CoA; LysoPA(i-14:0/0:0); NAD; NADH; PA(i-14:0/a-13:0); PG(16:0/16:0); PGP(i-14:0/a-13:0); Phosphate; Pyrophosphate; Water

Description:
Cardiolipin (CL) is an important component of the inner mitochondrial membrane where it constitutes about 20% of the total lipid composition. It is essential for the optimal function of numerous enzymes that are involved in mitochondrial energy metabolism (Wikipedia). Cardiolipin biosynthesis occurs mainly in the mitochondria, but there also exists an alternative synthesis route for CDP-diacylglycerol that takes place in the endoplasmic reticulum. This second route may supplement this pathway. All membrane-localized enzymes are coloured dark green in the image. First, dihydroxyacetone phosphate (or glycerone phosphate) from glycolysis is used by the cytosolic enzyme glycerol-3-phosphate dehydrogenase [NAD(+)] to synthesize sn-glycerol 3-phosphate. Second, the mitochondrial outer membrane enzyme glycerol-3-phosphate acyltransferase esterifies an acyl-group to the sn-1 position of sn-glycerol 3-phosphate to form 1-acyl-sn-glycerol 3-phosphate (lysophosphatidic acid or LPA). Third, the enzyme 1-acyl-sn-glycerol-3-phosphate acyltransferase converts LPA into phosphatidic acid (PA or 1,2-diacyl-sn-glycerol 3-phosphate) by esterifying an acyl-group to the sn-2 position of the glycerol backbone. PA is then transferred to the inner mitochondrial membrane to continue cardiolipin synthesis. Fourth, magnesium-dependent phosphatidate cytidylyltransferase catalyzes the conversion of PA into CDP-diacylglycerol. Fifth, CDP-diacylglycerol--glycerol-3-phosphate 3-phosphatidyltransferase synthesizes phosphatidylglycerophosphate (PGP). Sixth, phosphatidylglycerophosphatase and protein-tyrosine phosphatase dephosphorylates PGP to form phosphatidylglycerol (PG). Last, cardiolipin synthase catalyzes the synthesis of cardiolipin by transferring a phosphatidyl group from a second CDP-diacylglycerol to PG. It requires a divalent metal cation cofactor.

References:
PMID 16678169, PMID 21173190, PMID 22409430, PMID 18238778